One subsystem of A3M17 (sirno/niche_expansion_data), a genome-scale metabolic model of an organism or community that the file does not name: 9 reactions and 9 genes.
The model file names no subsystems; reactions are grouped by the subsystem or pathway that their identifiers have in BiGG, VMH, KEGG or MetaCyc, so a group may be only a fragment of its pathway.

- ATP + (R)-Glycerate -> D-Glycerate 2-phosphate + ADP + H+ in the cytosol. Glycerate kinase (EC 2.7.1.31), encoded by SEED_fig_6666666_289164_peg_3293.
- 3-Phospho-D-glycerate + Nicotinamide adenine dinucleotide -> 3-Phosphohydroxypyruvate + H+ + Nicotinamide adenine dinucleotide - reduced in the cytosol. Phosphoglycerate dehydrogenase (EC 1.1.1.95), encoded by SEED_fig_6666666_289164_peg_2307.
- 3-Phosphohydroxypyruvate + L-Glutamate -> 2-Oxoglutarate + O-Phospho-L-serine in the cytosol. Phosphoserine transaminase (EC 2.6.1.52), encoded by SEED_fig_6666666_289164_peg_2308.
- H2O + O-Phospho-L-serine -> Phosphate + L-Serine in the cytosol. Phosphoserine phosphatase (L-serine) (EC 3.1.3.3), encoded by SEED_fig_6666666_289164_peg_2298.
- L-Serine + 5,6,7,8-Tetrahydrofolate <-> Glycine + H2O + 5,10-Methylenetetrahydrofolate in the cytosol. Glycine hydroxymethyltransferase, reversible (EC 2.1.2.1), encoded by SEED_fig_6666666_289164_peg_2894.
- Acetyl-CoA + Glycine <-> L-2-Amino-3-oxobutanoate + Coenzyme A in the cytosol. Glycine C-acetyltransferase (EC 2.3.1.37), encoded by SEED_fig_6666666_289164_peg_485.
- L-Serine -> Ammonium + Pyruvate in the cytosol. L-serine deaminase (EC 4.3.1.19), encoded by SEED_fig_6666666_289164_peg_2283 or SEED_fig_6666666_289164_peg_3412.
- D-Serine -> Ammonium + Pyruvate in the cytosol. D-serine deaminase (EC 4.3.1.18), encoded by SEED_fig_6666666_289164_peg_3412.
- Nicotinamide adenine dinucleotide + L-Threonine -> L-2-Amino-3-oxobutanoate + H+ + Nicotinamide adenine dinucleotide - reduced in the cytosol. L-threonine dehydrogenase (EC 1.1.1.103), encoded by SEED_fig_6666666_289164_peg_486.

Genes: SEED_fig_6666666_289164_peg_2894, SEED_fig_6666666_289164_peg_485, SEED_fig_6666666_289164_peg_3293, SEED_fig_6666666_289164_peg_2307, SEED_fig_6666666_289164_peg_2308, SEED_fig_6666666_289164_peg_2298, SEED_fig_6666666_289164_peg_3412, SEED_fig_6666666_289164_peg_2283, SEED_fig_6666666_289164_peg_486

Subsystem: Glycine and Serine Metabolism